A KEGG organism pathway
Organism: Brucella abortus A13334 (Prokaryotes > Bacteria > Alphaproteobacteria > Brucella)
The steps and any description are KEGG's general ones. This genome's genes are matched to them by orthology.

## Reaction sequence 1
1) Uracil <=> 5,6-Dihydrouracil. 5,6-Dihydrouracil + NAD+ <=> Uracil + NADH + H+ (R00977, EC 1.3.1.1). Catalysed by dihydropyrimidine dehydrogenase (NAD+) subunit PreT: BAA13334_I03473; dihydropyrimidine dehydrogenase (NAD+) subunit PreA: BAA13334_I03475.
2) 5,6-Dihydrouracil <=> 3-Ureidopropionate. 5,6-Dihydrouracil + H2O <=> 3-Ureidopropionate (R02269, EC 3.5.2.2). Catalysed by dihydropyrimidinase: BAA13334_I03481.
3) 3-Ureidopropionate <=> beta-Alanine. 3-Ureidopropionate + H2O <=> beta-Alanine + CO2 + Ammonia (R00905, EC 3.5.1.6). Catalysed by beta-ureidopropionase / N-carbamoyl-L-amino-acid hydrolase: BAA13334_I03480.
4) New starting compound: Thymine => (R)-5,6-Dihydrothymine. (R)-5,6-Dihydrothymine + NAD+ <=> Thymine + NADH + H+ (R11026, EC 1.3.1.1). Catalysed by dihydropyrimidine dehydrogenase (NAD+) subunit PreT: BAA13334_I03473; dihydropyrimidine dehydrogenase (NAD+) subunit PreA: BAA13334_I03475.
5) (R)-5,6-Dihydrothymine => (R)-3-Ureidoisobutyrate. (R)-5,6-Dihydrothymine + H2O <=> (R)-3-Ureidoisobutyrate (R03055, EC 3.5.2.2). Catalysed by dihydropyrimidinase: BAA13334_I03481.
6) (R)-3-Ureidoisobutyrate => (R)-3-Amino-2-methylpropanoate. (R)-3-Ureidoisobutyrate + H2O <=> (R)-3-Amino-2-methylpropanoate + CO2 + Ammonia (R04666, EC 3.5.1.6). Catalysed by beta-ureidopropionase / N-carbamoyl-L-amino-acid hydrolase: BAA13334_I03480.

## Further reactions
- Propanoyl-CoA <=> Propenoyl-CoA. Electron-transferring flavoprotein + Propanoyl-CoA <=> Reduced electron-transferring flavoprotein + Propenoyl-CoA (R04432, EC 1.3.8.1). Catalysed by butyryl-CoA dehydrogenase: BAA13334_II01457.
- Propenoyl-CoA <=> 3-Hydroxypropionyl-CoA. 3-Hydroxypropionyl-CoA <=> Propenoyl-CoA + H2O (R03045, EC 4.2.1.17). Catalysed by enoyl-CoA hydratase: BAA13334_I00477, BAA13334_II00023; 3-hydroxyacyl-CoA dehydrogenase / enoyl-CoA hydratase / 3-hydroxybutyryl-CoA epimerase: BAA13334_II00927.
- 3-Oxopropanoate => Acetyl-CoA. 3-Oxopropanoate + CoA + NAD+ <=> Acetyl-CoA + CO2 + NADH + H+ (R00705, EC 1.2.1.18, 1.2.1.27). Catalysed by malonate-semialdehyde dehydrogenase (acetylating) / methylmalonate-semialdehyde dehydrogenase: BAA13334_I01053.
- 3-Oxopropanoate => Acetyl-CoA. 3-Oxopropanoate + CoA + NADP+ <=> Acetyl-CoA + CO2 + NADPH + H+ (R00706, EC 1.2.1.18). Catalysed by malonate-semialdehyde dehydrogenase (acetylating) / methylmalonate-semialdehyde dehydrogenase: BAA13334_I01053.
- 3-Oxopropanoate <=> beta-Alanine. L-Alanine + 3-Oxopropanoate <=> Pyruvate + beta-Alanine (R00907, EC 2.6.1.18). Catalysed by beta-alanine--pyruvate transaminase: BAA13334_II00716.
- beta-Alanine => Pantothenate. ATP + (R)-Pantoate + beta-Alanine <=> AMP + Diphosphate + Pantothenate (R02473, EC 6.3.2.1). Catalysed by pantoate--beta-alanine ligase: BAA13334_I03395.
- L-Aspartate => beta-Alanine. L-Aspartate <=> beta-Alanine + CO2 (R00489, EC 4.1.1.15). Catalysed by glutamate decarboxylase: BAA13334_II01570, BAA13334_II01572.
- 3-Aminopropanal => beta-Alanine. 3-Aminopropanal + NAD+ + H2O <=> beta-Alanine + NADH + H+ (R00904, EC 1.2.1.3). Catalysed by aldehyde dehydrogenase (NAD+): BAA13334_I00141, BAA13334_II01126, BAA13334_II01738.
- 4-Aminobutyraldehyde => 4-Aminobutanoate. 4-Aminobutyraldehyde + NAD+ + H2O <=> 4-Aminobutanoate + NADH + H+ (R02549, EC 1.2.1.3). Catalysed by aldehyde dehydrogenase (NAD+): BAA13334_I00141, BAA13334_II01126, BAA13334_II01738.

Name of this pathway: beta-Alanine metabolism - Brucella abortus A13334
KEGG pathway baa00410
Class: Metabolism > Metabolism of other amino acids

## Modules complete in this genome
- Pyrimidine degradation, uracil => beta-alanine, thymine => 3-aminoisobutanoate (M00046)
